Alternate Carbon and Nitrogen source, D Amino acids Metabolism in an organism or community that the file does not name
Subsystem of SRR9220222.asm1 (Gibbons-Lab/2021_microbiome_course_data), a genome-scale metabolic model of an organism or community that the file does not name. It holds 9 reactions and 2 genes.
The model file names no subsystems; reactions are grouped by the subsystem or pathway that their identifiers have in BiGG, VMH, KEGG or MetaCyc, so a group may be only a fragment of its pathway.

1. D Amino acid dehydrogenase  val D (DAAD12)
   Flavin adenine dinucleotide oxidized + H2O + D Valine + 2 H+ → 3-Methyl-2-oxobutanoate + Flavin adenine dinucleotide reduced + Ammonium  (cytosol)
   Genes: k141_22_21

2. D Amino acid dehydrogenase  arg D (DAAD2)
   D-Arginine + Flavin adenine dinucleotide oxidized + H2O → 2-Oxoarginine + Flavin adenine dinucleotide reduced + Ammonium  (cytosol)
   Genes: k141_22_21

3. D Amino acid dehydrogenase  orn D (DAAD5)
   Flavin adenine dinucleotide oxidized + H2O + D-Ornithine → 5-Amino-2-oxopentanoate + Flavin adenine dinucleotide reduced + Ammonium  (cytosol)
   Genes: k141_22_21

4. D Amino acid dehydrogenase  pro D (DAAD7)
   Flavin adenine dinucleotide oxidized + D-Proline → 1-Pyrroline-2-carboxylate + Flavin adenine dinucleotide reduced  (cytosol)
   Genes: k141_22_21

5. Delta1 piperideine 2 carboxylate reductase (1P2CBXLR)
   1-Pyrroline-2-carboxylate + 2 H+ + Nicotinamide adenine dinucleotide phosphate - reduced → Nicotinamide adenine dinucleotide phosphate + L-Proline  (cytosol)

6. D Amino acid dehydrogenase  ser D (DAAD8)
   Flavin adenine dinucleotide oxidized + H2O + D-Serine → Flavin adenine dinucleotide reduced + Hydroxypyruvate + Ammonium  (cytosol)
   Genes: k141_22_21

7. Cysteine racemase (DLCYSR)
   L-Cysteine ⇌ D-Cysteine  (cytosol)
   Genes: k141_99_20

8. Methionine racemase (DLMETR)
   L-Methionine ⇌ D-Methionine  (cytosol)
   Genes: k141_99_20

9. D Amino acid dehydrogenase  D met (DAAD4)
   Flavin adenine dinucleotide oxidized + H2O + D-Methionine → 2-keto-4-methylthiobutyrate + Flavin adenine dinucleotide reduced + Ammonium  (cytosol)
   Genes: k141_22_21